AGORA2 Staphylococcus aureus M0424: Inositol phosphate metabolism
Organism: Staphylococcus aureus M0424
3 reactions and 1 gene.

reaction | equation | compartment | EC | gene rule | PMID
MI1PP: Myo-Inositol 1-Phosphatase | Water + 1D-myo-inositol 1-phosphate(2-) -> myo-inositol + hydrogenphosphate | cytosol | 3.1.3.25 | UI9_RS11865 | -
MI3PP: Myo-Inositol 3-Phosphatase | Water + 1D-myo-inositol 3-phosphate(2-) -> myo-inositol + hydrogenphosphate | cytosol | 3.1.3.25 | UI9_RS11865 | -
MI4PP: Myo-Inositol 4-Phosphatase | Water + 1D-myo-inositol 4-phosphate(2-) -> myo-inositol + hydrogenphosphate | cytosol | 3.1.3.25 | UI9_RS11865 | -